A KEGG organism pathway
Organism: Lactiplantibacillus plantarum B21 (Prokaryotes > Bacteria > Bacilli > Lactiplantibacillus)
Projected from a reference pathway through KEGG orthologs, so not all of it need apply to this organism.

Reactions
- L-Glutamate => gamma-L-Glutamyl-L-cysteine. ATP + L-Glutamate + L-Cysteine <=> ADP + Orthophosphate + gamma-L-Glutamyl-L-cysteine (R00894, EC 6.3.2.2). Catalysed by glutamate---cysteine ligase / glutathione synthase: SH83_10020.
- gamma-L-Glutamyl-L-cysteine => Glutathione. ATP + gamma-L-Glutamyl-L-cysteine + Glycine <=> ADP + Orthophosphate + Glutathione (R00497, EC 6.3.2.3). Catalysed by glutamate---cysteine ligase / glutathione synthase: SH83_10020.
- NADPH + Glutathione disulfide => NADP+ + Glutathione. 2 Glutathione + NADP+ <=> Glutathione disulfide + NADPH + H+ (R00115, EC 1.8.1.7). Catalysed by glutathione reductase (NADPH): SH83_01630, SH83_05205, SH83_07585, SH83_13630.
- Glutathione => Glutathione disulfide. Hydrogen peroxide + 2 Glutathione <=> Glutathione disulfide + 2 H2O (R00274, EC 1.11.1.9). Catalysed by glutathione peroxidase: SH83_00935.
- Cys-Gly => Glycine + L-Cysteine. Cys-Gly + H2O <=> L-Cysteine + Glycine (R00899, EC 3.4.11.2). Catalysed by aminopeptidase N: SH83_03885.
- R-S-Cysteinylglycine => S-Substituted L-cysteine + Glycine. R-S-Cysteinylglycine + H2O <=> S-Substituted L-cysteine + Glycine (R04951, EC 3.4.11.2). Catalysed by aminopeptidase N: SH83_03885.
- NADP+ => NADPH. 6-Phospho-D-gluconate + NADP+ <=> D-Ribulose 5-phosphate + CO2 + NADPH + H+ (R01528, EC 1.1.1.44). Catalysed by 6-phosphogluconate dehydrogenase: SH83_05200, SH83_06405.
- NADP+ => NADPH. beta-D-Glucose 6-phosphate + NADP+ <=> D-Glucono-1,5-lactone 6-phosphate + NADPH + H+ (R02736, EC 1.1.1.363, 1.1.1.49). Catalysed by glucose-6-phosphate 1-dehydrogenase: SH83_11300.

The pathway described above: Glutathione metabolism - Lactiplantibacillus plantarum B21
KEGG pathway lpb00480
Class: Metabolism > Metabolism of other amino acids
